One subsystem of Streptococcus_ratti_FA-1_=_DSM_20564_SEED_model (opencobra/COBRA.papers), a genome-scale metabolic model of Streptococcus ratti: 14 reactions and 20 genes.
The model file names no subsystems; reactions are grouped by the subsystem or pathway that their identifiers have in BiGG, VMH, KEGG or MetaCyc, so a group may be only a fragment of its pathway.

- UDP-glucose <=> UDP-galactose in the cytosol_0. UDPglucose 4-epimerase (EC 5.1.3.2), encoded by SRA_RS07575 or SRA_RS06330 or SRA_RS08560.
- UDP-galactose <=> UDP-D-galacto-1,4-furanose in the cytosol_0. UDP-D-galactopyranose furanomutase (EC 5.4.99.9), encoded by SRA_RS05685.
- UTP + D-Galactose 1-phosphate <=> PPi + UDP-galactose in the cytosol_0. UTP alpha D galactose 1 phosphate uridylyltransferase (EC 2.7.7.10), encoded by SRA_RS07485 or SRA_RS07580.
- NAD + Galactitol 1-phosphate <=> NADH + H+ + D-Tagatose 6-phosphate in the cytosol_0. Galactitol-1-phosphate:NAD oxidoreductase (EC 1.1.1.-, 1.1.1.251), encoded by SRA_RS08215.
- ATP + D-Tagatose 6-phosphate <=> ADP + H+ + D-Tagatose 1,6-biphosphate in the cytosol_0. ATP:D-tagatose-6-phosphate 1-phosphotransferase (EC 2.7.1.11, 2.7.1.144, 2.7.1.56), encoded by ((SRA_RS05845 or SRA_RS06310) and (SRA_RS05845 or SRA_RS04225)) or SRA_RS05505.
- D-Tagatose 1,6-biphosphate <=> Glycerone-phosphate + Glyceraldehyde3-phosphate in the cytosol_0. D tagatose 1 6 bisphosphate D glyceraldehyde 3 phosphate lyase glycerone phosphate forming (EC 4.1.2.40), encoded by SRA_RS05830 or SRA_RS06305.
- 6-Phospho-D-galactose <=> D-Tagatose 6-phosphate in the cytosol_0. D-Galactose 6-phosphate ketol-isomerase (EC 5.3.1.26), encoded by SRA_RS06320 or SRA_RS06315.
- H2O + Stachyose => Galactose + Melitose in the cytosol_0. a-galactosidase (stachyose) (EC 3.2.1.22), encoded by SRA_RS07625.
- H2O + Melibiose <=> D-Glucose + Galactose in the cytosol_0. melibiose galactohydrolase (EC 3.2.1.22), encoded by SRA_RS07625.
- ATP + Galactose <=> ADP + H+ + D-Galactose 1-phosphate in the cytosol_0. ATP:D-galactose 1-phosphotransferase (EC 2.7.1.6), encoded by SRA_RS07585.
- H2O + Melitose => Sucrose + Galactose in the cytosol_0. Raffinose galactohydrolase (EC 3.2.1.22), encoded by SRA_RS07625.
- H2O + Melitose => D-Fructose + Melibiose in the cytosol_0. Raffinose fructohydrolase (EC 3.2.1.26), encoded by SRA_RS09535 or SRA_RS09530.
- H2O + Lactose-6-phosphate => beta-D-Glucose + 6-Phospho-D-galactose in the cytosol_0. Lactose 6-phosphate 6-phosphogalactohydrolase (EC 3.2.1.85), encoded by SRA_RS06270.
- H2O + Manninotriose => Galactose + Melibiose in the cytosol_0. rxn03838 (EC 3.2.1.22), encoded by SRA_RS07625.

Subsystem: Galactose metabolism